One subsystem of Core_model_1_0_0_alpha (Subasree514/Flux_Simulations), a genome-scale metabolic model of an organism or community that the file does not name: 9 reactions.

- FRUCTOSE-6P <-> MANNOSE-6P in the cytoplasm. MANNPISOM-RXN:Mannose-6-phosphate isomerase (EC 5.3.1.8), no gene assigned.
- MANNOSE-6P <-> MANNOSE-1P in the cytoplasm. 5.4.2.8-phosphomannomutase, no gene assigned.
- H+ + MANNOSE-1P + GTP -> GDP-MANNOSE + PPi in the cytoplasm. 2.7.7.13-RXN:Mannose-1-phosphate guanylyltransferase, no gene assigned.
- GDP-MANNOSE -> GDP-L-GALACTOSE in the cytoplasm. 5.1.3.18-GDP-mannose 3,5-epimerase, no gene assigned.
- GDP-L-GALACTOSE + Pi -> GDP + Beta-L-galactose 1-phosphate + H+ in the cytoplasm. 2.7.7.69-GDP-L-galactose/GDP-D-glucose: hexose 1-phosphate guanylyltransferase, no gene assigned.
- Beta-L-galactose 1-phosphate + H2O -> L-galactopyranose + Pi in the cytoplasm. 3.1.3.93-L-galactose 1-phosphate phosphatase, no gene assigned.
- L-galactopyranose + NAD -> L-galactono-1,4-lactone + NADH + H+ in the cytoplasm. 1.1.1.316-L-galactose 1-dehydrogenase, no gene assigned.
- H+ + MANNOSE-1P + GDP -> Pi + GDP-MANNOSE in the cytoplasm. MANNPGUANYLTRANGDP_RXN_c, no gene assigned.
- L-galactono-1,4-lactone [mitochondrion] + 2 Cytochromes C Oxidized [mitochondrion innermembrane interacting with inter membrane space] -> 2 Cytochromes C Reduced [mitochondrion innermembrane interacting with inter membrane space] + L-Ascorbate [mitochondrion] + 3 H+ [mitochondrion]. 1.3.2.3-L-galactonolactone dehydrogenase, no gene assigned.

Subsystem: L-ascorbate biosynthesis I (plants, L-galactose pathway)